One subsystem of AGORA2 Alistipes nov ERR2221210, a genome-scale metabolic model of Alistipes nov ERR2221210, version 2.01: 12 reactions and 7 genes.

1. 1-deoxy-D-xylulose 5-phosphate synthase, EC 4.1.3.37
   Glyceraldehyde 3-phosphate + H+ + Pyruvate -> CO2 + 1-deoxy-D-xylulose 5-phosphate  (cytosol)
   Genes: ERR2221210.contigs.RAST.CDS.119

2. 1-deoxy-D-xylulose reductoisomerase, reversible, EC 1.1.1.267
   1-deoxy-D-xylulose 5-phosphate + H+ + NADPH <-> 2-C-methyl-D-erythritol 4-phosphate + NADP+  (cytosol)
   Genes: ERR2221210.contigs.RAST.CDS.1944

3. 2-C-methyl-D-erythritol 4-phosphate cytidylyltransferase, EC 2.7.7.60
   2-C-methyl-D-erythritol 4-phosphate + CTP + H+ -> 4-(cytidine 5-diphospho)-2-C-methyl-D-erythritol + Diphosphate  (cytosol)
   Genes: ERR2221210.contigs.RAST.CDS.809

4. 4-(cytidine 5-diphospho)-2-C-methyl-D-erythritol kinase, EC 2.7.1.148
   4-(cytidine 5-diphospho)-2-C-methyl-D-erythritol + ATP -> 2-phospho-4-(cytidine 5-diphospho)-2-C-methyl-D-erythritol + ADP + H+  (cytosol)
   Genes: ERR2221210.contigs.RAST.CDS.150

5. 2-C-methyl-D-erythritol 2,4-cyclodiphosphate synthase, EC 4.6.1.12
   2-phospho-4-(cytidine 5-diphospho)-2-C-methyl-D-erythritol -> 2-C-methyl-D-erythritol 2,4-cyclodiphosphate + CMP  (cytosol)
   Genes: ERR2221210.contigs.RAST.CDS.361

6. 2C-methyl-D-erythritol 2,4 cyclodiphosphate dehydratase, EC 1.17.7.1
   2-C-methyl-D-erythritol 2,4-cyclodiphosphate + NADH -> 1-hydroxy-2-methyl-2-(E)-butenyl 4-diphosphate + H2O + NAD+  (cytosol)
   Genes: ERR2221210.contigs.RAST.CDS.386

7. 1-hydroxy-2-methyl-2-(E)-butenyl 4-diphosphate reductase (dmpp), EC 1.17.1.2
   1-hydroxy-2-methyl-2-(E)-butenyl 4-diphosphate + H+ + NADH -> Dimethylallyl diphosphate + H2O + NAD+  (cytosol)
   Genes: ERR2221210.contigs.RAST.CDS.542

8. 4-hydroxy-3-methylbut-2-enyl diphosphate reductase (NADP), reversible, EC 1.17.1.2
   1-hydroxy-2-methyl-2-(E)-butenyl 4-diphosphate + H+ + NADPH <-> Dimethylallyl diphosphate + H2O + NADP+  (cytosol)
   Genes: ERR2221210.contigs.RAST.CDS.542

9. 1-hydroxy-2-methyl-2-(E)-butenyl 4-diphosphate reductase (ipdp), EC 1.17.1.2
   1-hydroxy-2-methyl-2-(E)-butenyl 4-diphosphate + H+ + NADH -> H2O + Isopentenyl diphosphate + NAD+  (cytosol)
   Genes: ERR2221210.contigs.RAST.CDS.542

10. all-trans-Heptaprenyltransferase, EC 2.5.1.90
   all-trans-Heptaprenyl diphosphate + Isopentenyl diphosphate -> all-trans-Octaprenyl diphosphate + Diphosphate  (cytosol)

11. prenyl transferase, EC 2.5.1.30
   Farnesyl diphosphate + 4 Isopentenyl diphosphate -> all-trans-Heptaprenyl diphosphate + 4 Diphosphate  (cytosol)

12. isopentenyl-diphosphateNAD(P)+ oxidoreductase, EC 1.17.1.2
   1-hydroxy-2-methyl-2-(E)-butenyl 4-diphosphate + H+ + NADPH -> H2O + Isopentenyl diphosphate + NADP+  (cytosol)
   Genes: ERR2221210.contigs.RAST.CDS.542

Subsystem: Terpenoid backbone biosynthesis